# De Novo Triacylglycerol Biosynthesis TG(a-25:0/i-17:0/12:0) (SMP0039404, PW040308)

Organism: Homo sapiens
Category: Metabolite Pathway / Metabolic

## Summary
A triglyceride (TG, triacylglycerol, TAG, or triacylglyceride) is an ester derived from glycerol and three fatty acids. Triglycerides are the main constituents of body fat in humans and other animals, as well as vegetable fat. They are also present in the blood to enable the bidirectional transference of adipose fat and blood glucose from the liver, and are a major component of human skin oils. (Wikipedia) De novo biosynthesis of triglycerides is also known as the phosphatidic acid pathway, and it is mainly associated with the liver and adipose tissue. All membrane-localized enzymes are coloured dark green in the image. First, dihydroxyacetone phosphate (or glycerone phosphate) from glycolysis is used by the cytosolic enzyme glycerol-3-phosphate dehydrogenase [NAD(+)] to synthesize sn-glycerol 3-phosphate. Second, the mitochondrial outer membrane enzyme glycerol-3-phosphate acyltransferase esterifies an acyl-group to the sn-1 position of sn-glycerol 3-phosphate to form 1-acyl-sn-glycerol 3-phosphate (lysophosphatidic acid or LPA). The next three steps are localized to the endoplasmic reticulum membrane. The enzyme 1-acyl-sn-glycerol-3-phosphate acyltransferase converts LPA into phosphatidic acid (1,2-diacyl-sn-glycerol 3-phosphate) by esterifying an acyl-group to the sn-2 position of the glycerol backbone. Next, magnesium-dependent phosphatidate phosphatase catalyzes the conversion of phosphatidic acid into diacylglycerol. Last, the enzyme diacylglycerol O-acyltransferase synthesizes triacylglycerol from diacylglycerol and a fatty acyl-CoA.

## Proteins
Glycerol-3-phosphate acyltransferase 1, mitochondrial (GPAM, Q9HCL2); Glycerol-3-phosphate dehydrogenase [NAD(+)], cytoplasmic (GPD1, P21695); 1-acyl-sn-glycerol-3-phosphate acyltransferase alpha (AGPAT1, Q99943); Diacylglycerol O-acyltransferase 1 (DGAT1, O75907); Phosphatidate phosphatase LPIN1 (LPIN1, Q14693)

## Metabolites
Anteisopentacosanoyl-CoA; Coenzyme A; DG(a-25:0/i-17:0/0:0); Dihydroxyacetone phosphate; Glycerol 3-phosphate; Hydrogen Ion; Isoheptadecanoyl-CoA; LPA(a-25:0/0:0); Lauroyl-CoA; NAD; NADH; PA(a-25:0/i-17:0); Phosphate; TG(a-25:0/i-17:0/12:0); Water

## Reactions
1. NADH + Dihydroxyacetone phosphate + Hydrogen Ion => NAD + Glycerol 3-phosphate; catalyst: Glycerol-3-phosphate dehydrogenase [NAD(+)], cytoplasmic (GPD1)
2. Anteisopentacosanoyl-CoA + Glycerol 3-phosphate => Coenzyme A + LPA(a-25:0/0:0); catalyst: Glycerol-3-phosphate acyltransferase 1, mitochondrial (GPAM)
3. LPA(a-25:0/0:0) + Isoheptadecanoyl-CoA => Coenzyme A + PA(a-25:0/i-17:0); catalyst: 1-acyl-sn-glycerol-3-phosphate acyltransferase alpha (AGPAT1)
4. Water + PA(a-25:0/i-17:0) => Phosphate + DG(a-25:0/i-17:0/0:0); catalyst: Phosphatidate phosphatase LPIN1 (LPIN1)
5. Lauroyl-CoA + DG(a-25:0/i-17:0/0:0) => Coenzyme A + TG(a-25:0/i-17:0/12:0); catalyst: Diacylglycerol O-acyltransferase 1 (DGAT1)

## Linked pathways
Glycolysis via Dihydroxyacetone phosphate

## References
PMID 18238778, PMID 21873652, PMID 16214399, PMID 8944226, PMID 24549054, PMID 7772607, PMID 14702039, PMID 17974005